# Porphyrin metabolism - Shewanella sp. LZH-2
KEGG pathway shel00860
Organism: Shewanella sp. LZH-2 (Prokaryotes > Bacteria > other Gammaproteobacteria > Shewanella)
Genes are placed on KEGG's reference pathway by orthology. The organism may not use every step.
Only part of this genome's gene assignments is listed here.
Class: Metabolism > Metabolism of cofactors and vitamins

Porphyrins are a group of chemical compounds with the backbone ring structure consisting of four linked pyrrole units. Metal complexes of porphyrins, as well as those of corrinoids with the one-carbon shorter ring structure, play important biological roles. They include iron-containing heme, magnesium-containing chlorophyll, nickel-containing coenzyme F430 and cobalt-containing cobamide (such as vitamin B12 coenzyme) as shown in this map.

## Heme biosynthesis, plants and bacteria, glutamate => heme (module M00121, complete in this genome)
1. L-Glutamate => L-Glutamyl-tRNA(Glu). tRNA(Glu) + L-Glutamate + ATP <=> L-Glutamyl-tRNA(Glu) + Diphosphate + AMP (R05578, EC 6.1.1.17). Catalysed by glutamyl-tRNA synthetase: gltX (JM642_07060).
2. L-Glutamyl-tRNA(Glu) => (S)-4-Amino-5-oxopentanoate. L-Glutamyl-tRNA(Glu) + NADPH + H+ <=> (S)-4-Amino-5-oxopentanoate + tRNA(Glu) + NADP+ (R04109, EC 1.2.1.70). Catalysed by glutamyl-tRNA reductase: hemA (JM642_04125).
3. (S)-4-Amino-5-oxopentanoate => 5-Aminolevulinate. 5-Aminolevulinate <=> (S)-4-Amino-5-oxopentanoate (R02272, EC 5.4.3.8). Catalysed by glutamate-1-semialdehyde 2,1-aminomutase: hemL (JM642_14765).
4. 5-Aminolevulinate => Porphobilinogen. 2 5-Aminolevulinate <=> Porphobilinogen + 2 H2O (R00036, EC 4.2.1.24). Catalysed by porphobilinogen synthase: hemB (JM642_02450), hemB (JM642_09550).
5. Porphobilinogen => Hydroxymethylbilane. 4 Porphobilinogen + H2O <=> Hydroxymethylbilane + 4 Ammonia (R00084, EC 2.5.1.61). Catalysed by hydroxymethylbilane synthase: hemC (JM642_02110).
6. Hydroxymethylbilane => Uroporphyrinogen III. Reaction R03165.
7. Uroporphyrinogen III => Coproporphyrinogen III. Uroporphyrinogen III <=> Coproporphyrinogen III + 4 CO2 (R03197, EC 4.1.1.37). Catalysed by uroporphyrinogen decarboxylase: hemE (JM642_18445).
8. Coproporphyrinogen III => Protoporphyrinogen IX. Coproporphyrinogen III + Oxygen <=> Protoporphyrinogen IX + 2 CO2 + 2 H2O (R03220, EC 1.3.3.3). Catalysed by coproporphyrinogen III oxidase: hemF (JM642_00155). Alternatively: Coproporphyrinogen III + 2 S-Adenosyl-L-methionine <=> Protoporphyrinogen IX + 2 CO2 + 2 L-Methionine + 2 5'-Deoxyadenosine (R06895, EC 1.3.98.3). Catalysed by oxygen-independent coproporphyrinogen III oxidase: hemN (JM642_20100).
9. Protoporphyrinogen IX => Protoporphyrin. Protoporphyrinogen IX + 3 Quinone <=> Protoporphyrin + 3 Hydroquinone (R09489, EC 1.3.5.3). Catalysed by menaquinone-dependent protoporphyrinogen oxidase: hemG (JM642_00090), hemG (JM642_00100), hemG (JM642_04645).
10. Protoporphyrin => Heme. Reaction R00310.

## Cobalamin biosynthesis, cobyrinate a,c-diamide => cobalamin (module M00122, complete in this genome)
1. Cob(II)yrinate a,c diamide => Adenosyl cobyrinate a,c diamide. 2 ATP + 2 Cob(II)yrinate a,c diamide + [Reduced NADPH---hemoprotein reductase] <=> 2 Triphosphate + 2 Adenosyl cobyrinate a,c diamide + [Oxidized NADPH---hemoprotein reductase] (R12184, EC 2.5.1.17). Catalysed by cob(I)alamin adenosyltransferase: cobO (JM642_16020).
2. Adenosyl cobyrinate a,c diamide => Adenosyl cobyrinate hexaamide. Reaction R05225.
3. Adenosyl cobyrinate hexaamide => Adenosyl cobinamide. Reaction R07302.
4. Adenosyl cobinamide => Adenosyl cobinamide phosphate. Adenosyl cobinamide + ATP <=> Adenosyl cobinamide phosphate + ADP (R05221, EC 2.7.1.156). Catalysed by adenosylcobinamide kinase / adenosylcobinamide-phosphate guanylyltransferase: cobU (JM642_16030). Alternatively: Adenosyl cobinamide + GTP <=> Adenosyl cobinamide phosphate + GDP (R06558, EC 2.7.1.156). Catalysed by adenosylcobinamide kinase / adenosylcobinamide-phosphate guanylyltransferase: cobU.
5. Adenosyl cobinamide phosphate => Adenosine-GDP-cobinamide. Adenosyl cobinamide phosphate + GTP <=> Adenosine-GDP-cobinamide + Diphosphate (R05222, EC 2.7.7.62). Catalysed by adenosylcobinamide kinase / adenosylcobinamide-phosphate guanylyltransferase: cobU.
6. New starting compound: Dimethylbenzimidazole => N1-(5-Phospho-alpha-D-ribosyl)-5,6-dimethylbenzimidazole. Nicotinate D-ribonucleotide + Dimethylbenzimidazole <=> Nicotinate + N1-(5-Phospho-alpha-D-ribosyl)-5,6-dimethylbenzimidazole + H+ (R04148, EC 2.4.2.21). Catalysed by nicotinate-nucleotide--dimethylbenzimidazole phosphoribosyltransferase: cobT (JM642_16040).
7. N1-(5-Phospho-alpha-D-ribosyl)-5,6-dimethylbenzimidazole => alpha-Ribazole. Reaction R04594.
8. Adenosine-GDP-cobinamide + alpha-Ribazole => Cobamide coenzyme. Reaction R05223.

## Further reactions
  Uroporphyrinogen III => Precorrin 2. 2 S-Adenosyl-L-methionine + Uroporphyrinogen III <=> 2 S-Adenosyl-L-homocysteine + Precorrin 2 (R03194, EC 2.1.1.107). Catalysed by uroporphyrin-III C-methyltransferase: cobA (JM642_04615).
  Cob(I)yrinate a,c diamide => Adenosyl cobyrinate a,c diamide. Cob(I)yrinate a,c diamide + ATP <=> Adenosyl cobyrinate a,c diamide + Triphosphate (R05220, EC 2.5.1.17). Catalysed by cob(I)alamin adenosyltransferase: cobO.
  Uroporphyrinogen I => Coproporphyrinogen I. Uroporphyrinogen I <=> Coproporphyrinogen I + 4 CO2 (R04972, EC 4.1.1.37). Catalysed by uroporphyrinogen decarboxylase: hemE.
  Fe2+ => Fe3+. Oxygen + 4 Fe2+ + 4 H+ <=> 4 Fe3+ + 2 H2O (R00078, EC 1.16.3.1). Catalysed by bacterioferritin: bfr (JM642_15630), bfr (JM642_15635).
  Heme => Biliverdin-IX-delta + Fe2+. Heme + 3 Reduced acceptor + 3 Oxygen <=> Biliverdin-IX-delta + CO + Fe2+ + 3 Acceptor + 3 H2O (R11816, EC 1.14.99.58). Catalysed by heme oxygenase (biliverdin-IX-beta and delta-forming): hutZ (JM642_15800).
  Heme => Biliverdin-IX-beta + Fe2+. Heme + 3 Reduced acceptor + 3 Oxygen <=> Biliverdin-IX-beta + CO + Fe2+ + 3 Acceptor + 3 H2O (R11817, EC 1.14.99.58). Catalysed by heme oxygenase (biliverdin-IX-beta and delta-forming): hutZ.
  Cob(I)alamin => Cobamide coenzyme. ATP + Cob(I)alamin <=> Triphosphate + Cobamide coenzyme (R01492, EC 2.5.1.17). Catalysed by cob(I)alamin adenosyltransferase: cobO.
  Cobinamide => Adenosyl cobinamide. ATP + Cobinamide <=> Triphosphate + Adenosyl cobinamide (R07268, EC 2.5.1.17). Catalysed by cob(I)alamin adenosyltransferase: cobO.

## Modules complete in this genome
  Heme biosynthesis, plants and bacteria, glutamate => heme (M00121)
  Cobalamin biosynthesis, cobyrinate a,c-diamide => cobalamin (M00122)
